Citrobacter_youngae_Metacyc (JunGeng/Microbiota-D3), a genome-scale metabolic model of Citrobacter youngae: subsystems with one or two reactions (part 6 of 6)

1. L-tyrosine transaminase;tyrosine aminotransferase;L-tyrosine:2-oxoglutarate aminotransferase, EC 2.6.1.27, 2.6.1.5, 2.6.1.57
   2-oxoglutarate + L-tyrosine ⇌ L-glutamate + 3-(4-hydroxyphenyl)pyruvate  (system)
   Genes: WP_124021074.1 or WP_124021535.1
Subsystem: L-tyrosine degradation V (Stickland reaction)

1. L-tyrosine transaminase;tyrosine aminotransferase;L-tyrosine:2-oxoglutarate aminotransferase, EC 2.6.1.27, 2.6.1.5, 2.6.1.57
   2-oxoglutarate + L-tyrosine ⇌ L-glutamate + 3-(4-hydroxyphenyl)pyruvate  (system)
   Genes: WP_124021074.1 or WP_124021535.1
Subsystem: 4-hydroxybenzoate biosynthesis I (eukaryotes)

1. L-tyrosine transaminase;tyrosine aminotransferase;L-tyrosine:2-oxoglutarate aminotransferase, EC 2.6.1.27, 2.6.1.5, 2.6.1.57
   2-oxoglutarate + L-tyrosine ⇌ L-glutamate + 3-(4-hydroxyphenyl)pyruvate  (system)
   Genes: WP_124021074.1 or WP_124021535.1
Subsystem: (S)-reticuline biosynthesis I

1. L-tyrosine transaminase;tyrosine aminotransferase;L-tyrosine:2-oxoglutarate aminotransferase, EC 2.6.1.27, 2.6.1.5, 2.6.1.57
   2-oxoglutarate + L-tyrosine ⇌ L-glutamate + 3-(4-hydroxyphenyl)pyruvate  (system)
   Genes: WP_124021074.1 or WP_124021535.1
Subsystem: atromentin biosynthesis

1. L-tyrosine transaminase;tyrosine aminotransferase;L-tyrosine:2-oxoglutarate aminotransferase, EC 2.6.1.27, 2.6.1.5, 2.6.1.57
   2-oxoglutarate + L-tyrosine ⇌ L-glutamate + 3-(4-hydroxyphenyl)pyruvate  (system)
   Genes: WP_124021074.1 or WP_124021535.1
Subsystem: L-tyrosine degradation IV (to 4-methylphenol)

1. L-tyrosine transaminase;tyrosine aminotransferase;L-tyrosine:2-oxoglutarate aminotransferase, EC 2.6.1.27, 2.6.1.5, 2.6.1.57
   2-oxoglutarate + L-tyrosine ⇌ L-glutamate + 3-(4-hydroxyphenyl)pyruvate  (system)
   Genes: WP_124021074.1 or WP_124021535.1
Subsystem: L-tyrosine degradation III

1. L-tyrosine transaminase;tyrosine aminotransferase;L-tyrosine:2-oxoglutarate aminotransferase, EC 2.6.1.27, 2.6.1.5, 2.6.1.57
   2-oxoglutarate + L-tyrosine ⇌ L-glutamate + 3-(4-hydroxyphenyl)pyruvate  (system)
   Genes: WP_124021074.1 or WP_124021535.1
Subsystem: 4-hydroxyphenylpyruvate biosynthesis

1. L-tyrosine transaminase;tyrosine aminotransferase;L-tyrosine:2-oxoglutarate aminotransferase, EC 2.6.1.27, 2.6.1.5, 2.6.1.57
   2-oxoglutarate + L-tyrosine ⇌ L-glutamate + 3-(4-hydroxyphenyl)pyruvate  (system)
   Genes: WP_124021074.1 or WP_124021535.1
Subsystem: L-tyrosine degradation I

1. L-tyrosine transaminase;tyrosine aminotransferase;L-tyrosine:2-oxoglutarate aminotransferase, EC 2.6.1.27, 2.6.1.5, 2.6.1.57
   2-oxoglutarate + L-tyrosine ⇌ L-glutamate + 3-(4-hydroxyphenyl)pyruvate  (system)
   Genes: WP_124021074.1 or WP_124021535.1
Subsystem: L-tyrosine degradation II

1. quercetin 2,3-dioxygenase, EC 1.13.11.24
   quercetin + oxygen → 2-protocatechuoylphloroglucinolcarboxylate + carbon monoxide  (system)
   Genes: WP_003023472.1 or WP_101742427.1
Subsystem: rutin degradation

1. triose phosphate isomerase;D-glyceraldehyde-3-phosphate aldose-ketose-isomerase;triosephosphate isomerase;triose-phosphate isomerase, EC 5.3.1.1
   D-glyceraldehyde 3-phosphate ⇌ glycerone phosphate  (system)
   Genes: tpiA
Subsystem: sucrose degradation V (sucrose alpha-glucosidase)

1. pyrroline-5-carboxylate reductase;PCA reductase, EC 1.5.1.2
   (S)-1-pyrroline-5-carboxylate + NADH-P-OR-NOP + 2 H+ → NAD(P)+ + L-proline  (system)
   Genes: WP_124021486.1
Subsystem: L-ornithine degradation II (Stickland reaction)

1. pyrroline-5-carboxylate reductase;PCA reductase, EC 1.5.1.2
   (S)-1-pyrroline-5-carboxylate + NADH-P-OR-NOP + 2 H+ → NAD(P)+ + L-proline  (system)
   Genes: WP_124021486.1
Subsystem: L-arginine degradation VI (arginase 2 pathway)

1. trehalose-6-phosphate phosphatase, EC 3.1.3.12
   alpha,alpha-trehalose 6-phosphate + H2O → phosphate + alpha,alpha-trehalose  (system)
   Genes: WP_061068092.1
2. phosphoglucomutase;alpha-phosphoglucomutase, EC 5.4.2.2
   alpha-D-glucopyranose 1-phosphate ⇌ D-glucose-6-phosphate  (system)
   Genes: WP_124021300.1
Subsystem: glycogen biosynthesis III (from alpha-maltose 1-phosphate)

1. trehalose-6-phosphate synthase;UDP-glucose:D-glucose-6-phosphate 1-alpha-D-glucosyltransferase, EC 2.4.1.15
   UDP-alpha-D-glucose + D-glucose-6-phosphate → H+ + alpha,alpha-trehalose 6-phosphate + UDP  (system)
   Genes: WP_124021001.1
2. trehalose-6-phosphate phosphatase, EC 3.1.3.12
   alpha,alpha-trehalose 6-phosphate + H2O → phosphate + alpha,alpha-trehalose  (system)
   Genes: WP_061068092.1
Subsystem: trehalose biosynthesis I

1. trehalose-6-phosphate phosphatase, EC 3.1.3.12
   alpha,alpha-trehalose 6-phosphate + H2O → phosphate + alpha,alpha-trehalose  (system)
   Genes: WP_061068092.1
Subsystem: trehalose biosynthesis III

1. trehalose-6-phosphate phosphatase, EC 3.1.3.12
   alpha,alpha-trehalose 6-phosphate + H2O → phosphate + alpha,alpha-trehalose  (system)
   Genes: WP_061068092.1
Subsystem: trehalose biosynthesis II

1. HMP kinase;4-amino-2-methyl-5-hydroxymethylpyrimidine kinase;hydroxymethylpyrimidine (HMP) kinase, EC 2.7.1.49
   ATP + 4-amino-2-methyl-5-pyrimidinemethanol → ADP + 4-amino-2-methyl-5-(phosphooxymethyl)pyrimidine + H+  (system)
   Genes: thiD or WP_061068300.1
2. 4-amino-2-methyl-5-phosphomethylpyrimidine kinase;HMP-P kinase;4-amino-2-methyl-5-hydroxymethylpyrimidine phosphate kinase;hydroxymethylpyrimidine phosphate (HMP-P) kinase, EC 2.7.4.7
   4-amino-2-methyl-5-(phosphooxymethyl)pyrimidine + ATP → ADP + 4-amino-2-methyl-5-(diphosphooxymethyl)pyrimidine  (system)
   Genes: thiD
Subsystem: hydroxymethylpyrimidine salvage

1. phosphomethylpyrimidine synthase, EC 4.1.99.17
   5-amino-1-(5-phospho-beta-D-ribosyl)imidazole + S-Adenosyl-L-methionine → 4-amino-2-methyl-5-(phosphooxymethyl)pyrimidine + carbon monoxide + 5'-deoxyadenosine + formate + L-methionine + 3 H+  (system)
   Genes: WP_124021401.1
2. 4-amino-2-methyl-5-phosphomethylpyrimidine kinase;HMP-P kinase;4-amino-2-methyl-5-hydroxymethylpyrimidine phosphate kinase;hydroxymethylpyrimidine phosphate (HMP-P) kinase, EC 2.7.4.7
   4-amino-2-methyl-5-(phosphooxymethyl)pyrimidine + ATP → ADP + 4-amino-2-methyl-5-(diphosphooxymethyl)pyrimidine  (system)
   Genes: thiD
Subsystem: 4-amino-2-methyl-5-diphosphomethylpyrimidine biosynthesis

1. NAD(P) transhydrogenase;pyridine nucleotide transhydrogenase, EC 7.1.1.1
   NADH + NADP+ → NAD+ + NADPH  (system)
   Genes: pntB or WP_124021764.1
2. NAD kinase;NAD(+) kinase, EC 2.7.1.23
   ATP + NAD+ → ADP + NADP+ + H+  (system)
   Genes: nadK
Subsystem: NAD phosphorylation and transhydrogenation

1. phosphoserine transaminase;phosphoserine aminotransferase;3-phosphoserine aminotransferase, EC 2.6.1.52
   2-oxoglutarate + 3-phospho-L-serine ⇌ 3-phosphooxypyruvate + L-glutamate  (system)
   Genes: WP_115602308.1
2. D-3-phosphoglycerate dehydrogenase, EC 1.1.1.95
   3-phospho-D-glycerate + NAD+ ⇌ 3-phosphooxypyruvate + NADH + H+  (system)
   Genes: WP_115601500.1
Subsystem: L-cysteine biosynthesis IX (Trichomonas vaginalis)

1. ribose-phosphate pyrophosphokinase;ribose-phosphate diphosphokinase, EC 2.7.6.1
   ATP + ribose-5-phosphate ⇌ AMP + H+ + 5-phospho-alpha-D-ribose 1-diphosphate  (system)
   Genes: prs
Subsystem: PRPP biosynthesis

1. threonine synthase, EC 4.2.3.1
   O-phospho-L-homoserine + H2O → phosphate + L-threonine  (system)
   Genes: WP_124020734.1
Subsystem: L-threonine biosynthesis

1. L-threonine aldolase, EC 4.1.2.48, 4.1.2.5
   L-threonine → acetaldehyde + glycine  (system)
   Genes: ltaE
Subsystem: glycine biosynthesis IV

1. threonine dehydrogenase;L-threonine dehydrogenase, EC 1.1.1.103
   NAD+ + L-threonine → L-2-amino-3-oxobutanoate + NADH + H+  (system)
   Genes: tdh or yiaY or WP_061068771.1
Subsystem: L-threonine degradation III (to methylglyoxal)

1. L-threonine ammonia-lyase;threonine deaminase;threonine dehydratase;L-threonine deaminase, EC 4.3.1.19
   L-threonine → 2-oxobutanoate + ammonium  (system)
   Genes: tdcB or WP_124022124.1
Subsystem: L-threonine degradation V

1. thiosulfate sulfurtransferase;thiosulfate-sulfurtransferase;thiosulfite-cleaving enzyme, EC 2.8.1.1
   hydrogen cyanide + thiosulfate → thiocyanate + 2 H+ + sulfite  (system)
   Genes: pspE or glpE or sseA or WP_101742945.1
Subsystem: thiosulfate disproportionation IV (rhodanese)

1. propionate CoA-transferase;propanoate-CoA transferase, EC 2.8.3.1
   acetyl-CoA + propanoate ⇌ acetate + propanoyl-CoA  (system)
   Genes: WP_101741697.1
Subsystem: fermentation to 2-methylbutanoate

1. propionyl-CoA synthetase;propanoate:CoA ligase (AMP-forming);propionate-CoA ligase, EC 6.2.1.17
   ATP + coenzyme A + propanoate → AMP + diphosphate + propanoyl-CoA  (system)
   Genes: WP_124021069.1 or WP_124021469.1
Subsystem: beta-alanine biosynthesis II

1. acyl-CoA thioesterase, EC 3.1.2.2
   Saturated-Fatty-Acyl-CoA + H2O → coenzyme A + CPD66-39 + H+  (system)
   Genes: WP_061068802.1
Subsystem: acyl-CoA hydrolysis

1. thiamine kinase, EC 2.7.1.89
   ATP + thiamine → ADP + H+ + thiamine phosphate  (system)
   Genes: WP_124021655.1
Subsystem: thiamine salvage I

1. hydroxyethylthiazole kinase, EC 2.7.1.50
   ATP + 5-(2-hydroxyethyl)-4-methylthiazole → ADP + H+ + 4-methyl-5-(2-phosphooxyethyl)thiazole  (system)
   Genes: WP_101742044.1
2. TMP diphosphorylase;thiamine-phosphate diphosphorylase;thiamine monophosphate pyrophosphorylase;thiamine phosphate synthase, EC 2.5.1.3
   4-amino-2-methyl-5-(diphosphooxymethyl)pyrimidine + H+ + 4-methyl-5-(2-phosphooxyethyl)thiazole → diphosphate + thiamine phosphate  (system)
   Genes: WP_101743153.1
Subsystem: thiamine salvage II

1. TMP diphosphorylase;thiamine-phosphate diphosphorylase;thiamine monophosphate pyrophosphorylase;thiamine phosphate synthase, EC 2.5.1.3
   4-amino-2-methyl-5-(diphosphooxymethyl)pyrimidine + H+ + 4-methyl-5-(2-phosphooxyethyl)thiazole → diphosphate + thiamine phosphate  (system)
   Genes: WP_101743153.1
Subsystem: thiamine diphosphate biosynthesis IV (eukaryotes)

1. prephenate dehydrogenase, EC 1.3.1.12
   NAD+ + prephenate → CO2 + NADH + 3-(4-hydroxyphenyl)pyruvate  (system)
   Genes: WP_101742786.1
Subsystem: 3-dimethylallyl-4-hydroxybenzoate biosynthesis

1. prephenate dehydratase, EC 4.2.1.51
   prephenate + H+ ⇌ CO2 + 3-phenyl-2-oxopropanoate + H2O  (system)
   Genes: WP_061068376.1
Subsystem: L-phenylalanine biosynthesis III (cytosolic, plants)

1. 6-phosphotagatose kinase;D-tagatose-6-phosphate kinase, EC 2.7.1.144
   ATP + D-tagatofuranose 6-phosphate → ADP + H+ + D-tagatofuranose 1,6-bisphosphate  (system)
   Genes: pfkA or WP_124021690.1
2. tagatose-1,6-bisphosphate aldolase;D-tagatose-1,6-bisphosphate aldolase;D-tagatose-1,6-diphosphate aldolase, EC 4.1.2.40
   D-tagatofuranose 1,6-bisphosphate → glycerone phosphate + D-glyceraldehyde 3-phosphate  (system)
   Genes: WP_048213903.1 or WP_061068670.1 or WP_061068671.1 or WP_124021904.1
Subsystem: lactose and galactose degradation I

1. 6-phosphotagatose kinase;D-tagatose-6-phosphate kinase, EC 2.7.1.144
   ATP + D-tagatofuranose 6-phosphate → ADP + H+ + D-tagatofuranose 1,6-bisphosphate  (system)
   Genes: pfkA or WP_124021690.1
2. tagatose-1,6-bisphosphate aldolase;D-tagatose-1,6-bisphosphate aldolase;D-tagatose-1,6-diphosphate aldolase, EC 4.1.2.40
   D-tagatofuranose 1,6-bisphosphate → glycerone phosphate + D-glyceraldehyde 3-phosphate  (system)
   Genes: WP_048213903.1 or WP_061068670.1 or WP_061068671.1 or WP_124021904.1
Subsystem: N-acetyl-D-galactosamine degradation

1. 6-phosphotagatose kinase;D-tagatose-6-phosphate kinase, EC 2.7.1.144
   ATP + D-tagatofuranose 6-phosphate → ADP + H+ + D-tagatofuranose 1,6-bisphosphate  (system)
   Genes: pfkA or WP_124021690.1
2. tagatose-1,6-bisphosphate aldolase;D-tagatose-1,6-bisphosphate aldolase;D-tagatose-1,6-diphosphate aldolase, EC 4.1.2.40
   D-tagatofuranose 1,6-bisphosphate → glycerone phosphate + D-glyceraldehyde 3-phosphate  (system)
   Genes: WP_048213903.1 or WP_061068670.1 or WP_061068671.1 or WP_124021904.1
Subsystem: D-galactosamine and N-acetyl-D-galactosamine degradation

1. phosphoglucomutase;alpha-phosphoglucomutase, EC 5.4.2.2
   alpha-D-glucopyranose 1-phosphate ⇌ D-glucose-6-phosphate  (system)
   Genes: WP_124021300.1
2. phosphohexose isomerase;phosphoglucose isomerase;glucose-6-phosphate isomerase;Glucose-6-phosphate isomerase;glucose 6-phosphate isomerase, EC 5.3.1.9
   D-glucose-6-phosphate ⇌ beta-D-fructofuranose 6-phosphate  (system)
   Genes: pgi
Subsystem: chitin biosynthesis

1. phosphoglucomutase;alpha-phosphoglucomutase, EC 5.4.2.2
   alpha-D-glucopyranose 1-phosphate ⇌ D-glucose-6-phosphate  (system)
   Genes: WP_124021300.1
Subsystem: glycogen degradation II

1. phosphoglucomutase;alpha-phosphoglucomutase, EC 5.4.2.2
   alpha-D-glucopyranose 1-phosphate ⇌ D-glucose-6-phosphate  (system)
   Genes: WP_124021300.1
Subsystem: streptomycin biosynthesis

1. phosphoglucomutase;alpha-phosphoglucomutase, EC 5.4.2.2
   alpha-D-glucopyranose 1-phosphate ⇌ D-glucose-6-phosphate  (system)
   Genes: WP_124021300.1
Subsystem: starch degradation III

1. phosphoglucomutase;alpha-phosphoglucomutase, EC 5.4.2.2
   alpha-D-glucopyranose 1-phosphate ⇌ D-glucose-6-phosphate  (system)
   Genes: WP_124021300.1
Subsystem: starch degradation V

1. sulfate adenylyltransferase;ATP sulfurylase, EC 2.7.7.4
   ATP + H+ + sulfate ⇌ adenosine 5'-phosphosulfate + diphosphate  (system)
   Genes: WP_005130891.1 or WP_124020848.1
Subsystem: dissimilatory sulfate reduction II (to thiosulfate)

1. sulfate adenylyltransferase;ATP sulfurylase, EC 2.7.7.4
   ATP + H+ + sulfate ⇌ adenosine 5'-phosphosulfate + diphosphate  (system)
   Genes: WP_005130891.1 or WP_124020848.1
Subsystem: dissimilatory sulfate reduction I (to hydrogen sufide))

1. sulfate adenylyltransferase;ATP sulfurylase, EC 2.7.7.4
   ATP + H+ + sulfate ⇌ adenosine 5'-phosphosulfate + diphosphate  (system)
   Genes: WP_005130891.1 or WP_124020848.1
Subsystem: assimilatory sulfate reduction II

1. sulfate adenylyltransferase;ATP sulfurylase, EC 2.7.7.4
   ATP + H+ + sulfate ⇌ adenosine 5'-phosphosulfate + diphosphate  (system)
   Genes: WP_005130891.1 or WP_124020848.1
Subsystem: sulfite oxidation III

1. NADP+-dependent succinate-semialdehyde dehydrogenase;succinate semialdehyde dehydrogenase;succinate-semialdehyde dehydrogenase (NADP+), EC 1.2.1.79
   NADP+ + succinate semialdehyde + H2O → NADPH + 2 H+ + succinate  (system)
   Genes: WP_048212989.1
Subsystem: nicotine degradation II (pyrrolidine pathway)

1. succinate semialdehyde dehydrogenase, NAD+-dependent;succinate-semialdehyde dehydrogenase (NAD+), EC 1.2.1.24
   NAD+ + succinate semialdehyde + H2O → NADH + 2 H+ + succinate  (system)
   Genes: WP_115643406.1
Subsystem: N-methylpyrrolidone degradation

1. succinate semialdehyde dehydrogenase, NAD+-dependent;succinate-semialdehyde dehydrogenase (NAD+), EC 1.2.1.24
   NAD+ + succinate semialdehyde + H2O → NADH + 2 H+ + succinate  (system)
   Genes: WP_115643406.1
Subsystem: 4-aminobutanoate degradation IV

1. phosphatidylserine synthase;CDP-diacylglycerol:L-serine O-phophatidyltransferase, EC 2.7.8.8
   CDP-DAG + L-serine ⇌ CMP + 1,2-diacyl-sn-glycero-3-phospho-L-serine + H+  (system)
   Genes: pssA
Subsystem: superpathway of phospholipid biosynthesis II (plants)

1. phosphatidylserine synthase;CDP-diacylglycerol:L-serine O-phophatidyltransferase, EC 2.7.8.8
   CDP-DAG + L-serine ⇌ CMP + 1,2-diacyl-sn-glycero-3-phospho-L-serine + H+  (system)
   Genes: pssA
Subsystem: phosphatidylethanolamine biosynthesis I

1. CDP-diacylglycerol glycerol-3-phosphate 3-phosphatidyltransferase;phosphatidylglycerophosphate synthase;CDP-diacylglycerol--glycerol-3-phosphate 3-phosphatidyltransferase;phosphatidylglycerolphosphate synthase, EC 2.7.8.5
   CDP-DAG + sn-glycerol 3-phosphate → CMP + 1-(3-sn-phosphatidyl)-sn-glycerol 3-phosphate + H+  (system)
   Genes: pgsA
2. phosphatidylglycerophosphatase;phosphatidylglycerolphosphate phosphatase, EC 3.1.3.27
   1-(3-sn-phosphatidyl)-sn-glycerol 3-phosphate + H2O → L-1-PHOSPHATIDYL-GLYCEROL + phosphate  (system)
   Genes: pgpA or WP_061068361.1 or WP_124021162.1
Subsystem: cardiolipin biosynthesis II

1. CDP-diacylglycerol glycerol-3-phosphate 3-phosphatidyltransferase;phosphatidylglycerophosphate synthase;CDP-diacylglycerol--glycerol-3-phosphate 3-phosphatidyltransferase;phosphatidylglycerolphosphate synthase, EC 2.7.8.5
   CDP-DAG + sn-glycerol 3-phosphate → CMP + 1-(3-sn-phosphatidyl)-sn-glycerol 3-phosphate + H+  (system)
   Genes: pgsA
2. phosphatidylglycerophosphatase;phosphatidylglycerolphosphate phosphatase, EC 3.1.3.27
   1-(3-sn-phosphatidyl)-sn-glycerol 3-phosphate + H2O → L-1-PHOSPHATIDYL-GLYCEROL + phosphate  (system)
   Genes: pgpA or WP_061068361.1 or WP_124021162.1
Subsystem: phosphatidylglycerol biosynthesis I (plastidic)

1. CDP-diacylglycerol glycerol-3-phosphate 3-phosphatidyltransferase;phosphatidylglycerophosphate synthase;CDP-diacylglycerol--glycerol-3-phosphate 3-phosphatidyltransferase;phosphatidylglycerolphosphate synthase, EC 2.7.8.5
   CDP-DAG + sn-glycerol 3-phosphate → CMP + 1-(3-sn-phosphatidyl)-sn-glycerol 3-phosphate + H+  (system)
   Genes: pgsA
2. phosphatidylglycerophosphatase;phosphatidylglycerolphosphate phosphatase, EC 3.1.3.27
   1-(3-sn-phosphatidyl)-sn-glycerol 3-phosphate + H2O → L-1-PHOSPHATIDYL-GLYCEROL + phosphate  (system)
   Genes: pgpA or WP_061068361.1 or WP_124021162.1
Subsystem: phosphatidylglycerol biosynthesis II (non-plastidic)

1. phospho-N-acetylmuramoyl-pentapeptide-transferase, EC 2.7.8.13
   UDP-N-acetyl-alpha-D-muramoyl-L-alanyl-gamma-D-glutamyl-meso-2,6-diaminopimeloyl-D-alanyl-D-alanine + di-trans,octa-cis-undecaprenyl phosphate → undecaprenyldiphospho-N-acetylmuramoyl-L-alanyl-gamma-D-glutamyl-meso-2,6-diaminopimeloyl-D-alanyl-D-alanine + UMP  (system)
   Genes: WP_124021849.1
2. N-acetylglucosaminyl transferase, EC 2.4.1.227
   undecaprenyldiphospho-N-acetylmuramoyl-L-alanyl-gamma-D-glutamyl-meso-2,6-diaminopimeloyl-D-alanyl-D-alanine + UDP-N-acetyl-alpha-D-glucosamine ⇌ ditrans,octacis-undecaprenyldiphospho-[(N-acetyl-beta-D-glucosaminyl)-(1,4)-]-N-acetyl-alpha-D-muramoyl-L-alanyl-gamma-D-glutamyl-meso-2,6-diaminopimeloyl-D-alanyl-D-alanine + H+ + UDP  (system)
   Genes: WP_124021851.1
Subsystem: peptidoglycan biosynthesis I (meso-diaminopimelate containing)

1. succinyl-CoA synthetase (ADP-forming);succinate-CoA ligase;Succinyl-CoA ligase;succinyl-CoA ligase, EC 6.2.1.5
   ATP + coenzyme A + succinate ⇌ ADP + phosphate + succinyl-CoA  (system)
   Genes: sucC or sucD
Subsystem: pyruvate fermentation to acetate VI

1. phosphomannomutase;phosphomannose mutase, EC 5.4.2.8
   alpha-D-mannose 1-phosphate ⇌ D-mannose-6-phosphate  (system)
   Genes: WP_101741470.1
2. phosphomannose isomerase;mannose-6-phosphate isomerase, EC 5.3.1.8
   D-mannose-6-phosphate ⇌ beta-D-fructofuranose 6-phosphate  (system)
   Genes: manA
Subsystem: beta-(1,4)-mannan degradation

1. phosphomannomutase;phosphomannose mutase, EC 5.4.2.8
   alpha-D-mannose 1-phosphate ⇌ D-mannose-6-phosphate  (system)
   Genes: WP_101741470.1
2. phosphomannose isomerase;mannose-6-phosphate isomerase, EC 5.3.1.8
   D-mannose-6-phosphate ⇌ beta-D-fructofuranose 6-phosphate  (system)
   Genes: manA
Subsystem: beta-1,4-D-mannosyl-N-acetyl-D-glucosamine degradation

1. phosphate acetyltransferase;phosphotransacetylase, EC 2.3.1.8
   acetyl-CoA + phosphate ⇌ acetyl phosphate + coenzyme A  (system)
   Genes: pta or QRZ63_RS08665 or WP_124021809.1
Subsystem: sulfolactate degradation II

1. phosphate acetyltransferase;phosphotransacetylase, EC 2.3.1.8
   acetyl-CoA + phosphate ⇌ acetyl phosphate + coenzyme A  (system)
   Genes: pta or QRZ63_RS08665 or WP_124021809.1
Subsystem: sulfoacetaldehyde degradation I

1. phosphohexose isomerase;phosphoglucose isomerase;glucose-6-phosphate isomerase;Glucose-6-phosphate isomerase;glucose 6-phosphate isomerase, EC 5.3.1.9
   D-glucose-6-phosphate ⇌ beta-D-fructofuranose 6-phosphate  (system)
   Genes: pgi
2. phosphomannose isomerase;mannose-6-phosphate isomerase, EC 5.3.1.8
   D-mannose-6-phosphate ⇌ beta-D-fructofuranose 6-phosphate  (system)
   Genes: manA
Subsystem: 1,5-anhydrofructose degradation

1. phosphohexose isomerase;phosphoglucose isomerase;glucose-6-phosphate isomerase;Glucose-6-phosphate isomerase;glucose 6-phosphate isomerase, EC 5.3.1.9
   D-glucose-6-phosphate ⇌ beta-D-fructofuranose 6-phosphate  (system)
   Genes: pgi
2. sorbitol-6-phosphatase;sorbitol-6-phosphate phosphatase, EC 3.1.3.50
   D-sorbitol 6-phosphate + H2O → phosphate + D-sorbitol  (system)
   Genes: WP_061067783.1 or QRZ63_RS15315
Subsystem: D-sorbitol biosynthesis I

1. phosphohexose isomerase;phosphoglucose isomerase;glucose-6-phosphate isomerase;Glucose-6-phosphate isomerase;glucose 6-phosphate isomerase, EC 5.3.1.9
   D-glucose-6-phosphate ⇌ beta-D-fructofuranose 6-phosphate  (system)
   Genes: pgi
Subsystem: sucrose biosynthesis III

1. spermidine N1-acetyltransferase, EC 2.3.1.57
   acetyl-CoA + spermidine → coenzyme A + N1-acetylspermidine + H+  (system)
   Genes: WP_101743063.1
   Evidence: PMID 16756494
Subsystem: spermine and spermidine degradation I

1. phosphoenolpyruvate carboxylase, EC 4.1.1.31
   hydrogencarbonate + phosphoenolpyruvate → oxaloacetate + phosphate  (system)
   Genes: ppc
Subsystem: Methanobacterium thermoautotrophicum biosynthetic metabolism

1. pantothenate kinase, EC 2.7.1.33
   ATP + (R)-pantothenate → (R)-4'-phosphopantothenate + ADP + H+  (system)
   Genes: coaA
Subsystem: superpathway of coenzyme A biosynthesis III (mammals)

1. pantothenate kinase, EC 2.7.1.33
   ATP + (R)-pantothenate → (R)-4'-phosphopantothenate + ADP + H+  (system)
   Genes: coaA
Subsystem: phosphopantothenate biosynthesis II

1. sorbitol-6-phosphate 2-dehydrogenase, EC 1.1.1.140
   D-sorbitol 6-phosphate + NAD+ ⇌ 6-O-phosphonato-D-fructose + NADH + H+  (system)
   Genes: WP_124020819.1 or WP_124021084.1
Subsystem: D-sorbitol degradation II

1. sorbitol-6-phosphate 2-dehydrogenase, EC 1.1.1.140
   D-sorbitol 6-phosphate + NAD+ ⇌ 6-O-phosphonato-D-fructose + NADH + H+  (system)
   Genes: WP_124020819.1 or WP_124021084.1
Subsystem: L-sorbose degradation

1. oxaloacetate beta-decarboxylase;oxaloacetate decarboxylase, EC 4.1.1.112
   oxaloacetate + H+ → CO2 + pyruvate  (system)
   Genes: kdgA
Subsystem: syringate degradation

1. oxaloacetate beta-decarboxylase;oxaloacetate decarboxylase, EC 4.1.1.112
   oxaloacetate + H+ → CO2 + pyruvate  (system)
   Genes: kdgA
Subsystem: methylgallate degradation

1. oxaloacetate beta-decarboxylase;oxaloacetate decarboxylase, EC 4.1.1.112
   oxaloacetate + H+ → CO2 + pyruvate  (system)
   Genes: kdgA
Subsystem: protocatechuate degradation I (meta-cleavage pathway)

1. serine acetyltransferase;serine O-acetyltransferase, EC 2.3.1.30
   acetyl-CoA + L-serine → O-acetyl-L-serine + coenzyme A  (system)
   Genes: cysE
Subsystem: seleno-amino acid biosynthesis (plants)

1. ornithine decarboxylase, EC 4.1.1.17
   L-ornithine + H+ → CO2 + putrescine  (system)
   Genes: WP_124020914.1
Subsystem: superpathway of ornithine degradation

1. ornithine decarboxylase, EC 4.1.1.17
   L-ornithine + H+ → CO2 + putrescine  (system)
   Genes: WP_124020914.1
Subsystem: putrescine biosynthesis III

1. sedoheptulose-1,7-bisphosphate aldolase;sedoheptulose bisphosphate aldolase
   glycerone phosphate + D-erythrose 4-phosphate ⇌ D-sedoheptulose 1,7-bisphosphate  (system)
   Genes: fbaA
Subsystem: sedoheptulose bisphosphate bypass

1. proto-zwittermicin A hydrolase
   proto-zwittermicin A + H2O → zwittermicin A + CPD-18252  (system)
   Genes: WP_124021789.1
Subsystem: zwittermicin A biosynthesis

1. methionine adenosyltransferase;S-adenosylmethionine synthetase;S-adenosylmethionine synthase, EC 2.5.1.6
   ATP + L-methionine + H2O → diphosphate + phosphate + S-Adenosyl-L-methionine  (system)
   Genes: WP_115601494.1
Subsystem: 2'-deoxymugineic acid phytosiderophore biosynthesis

1. methionine adenosyltransferase;S-adenosylmethionine synthetase;S-adenosylmethionine synthase, EC 2.5.1.6
   ATP + L-methionine + H2O → diphosphate + phosphate + S-Adenosyl-L-methionine  (system)
   Genes: WP_115601494.1
Subsystem: S-adenosyl-L-methionine biosynthesis

1. methionine adenosyltransferase;S-adenosylmethionine synthetase;S-adenosylmethionine synthase, EC 2.5.1.6
   ATP + L-methionine + H2O → diphosphate + phosphate + S-Adenosyl-L-methionine  (system)
   Genes: WP_115601494.1
Subsystem: ethylene biosynthesis I (plants)

1. methionine adenosyltransferase;S-adenosylmethionine synthetase;S-adenosylmethionine synthase, EC 2.5.1.6
   ATP + L-methionine + H2O → diphosphate + phosphate + S-Adenosyl-L-methionine  (system)
   Genes: WP_115601494.1
Subsystem: L-methionine degradation I (to L-homocysteine)

1. nicotinamidase;nicotinamide amidase, EC 3.5.1.19
   nicotinamide + H2O → ammonium + nicotinate  (system)
   Genes: WP_124021674.1
Subsystem: aldoxime degradation

1. N-acetylmannosamine kinase, EC 2.7.1.60
   ATP + N-Acetyl-D-mannosamine → ADP + N-acetyl-D-mannosamine 6-phosphate + H+  (system)
   Genes: WP_115601390.1
Subsystem: CMP-N-acetylneuraminate biosynthesis I (eukaryotes)

1. N-acetylglucosamine kinase;N-acetyl-D-glucosamine kinase, EC 2.7.1.59
   ATP + N-Acetyl-D-glucosamine → ADP + N-Acetyl-D-glucosamine 6-phosphate + H+  (system)
   Genes: nagK
Subsystem: N-acetylglucosamine degradation II

1. 2-aminobenzoyl-CoA monooxygenase/reductase, EC 1.14.13.40
   anthraniloyl-CoA + 2 NADH-P-OR-NOP + oxygen + 2 H+ → 2-amino-5-oxocyclohex-1-enecarboxyl-CoA + 2 NAD(P)+ + H2O  (system)
   Genes: namA
Subsystem: anthranilate degradation II (aerobic)

1. homocysteine S-methyltransferase;S-methylmethionine homocysteine methyltransferase;S-methyl-L-methionine:homocysteine S-methyltransferase;S-methylmethionine:homocysteine S-methyltransferase, EC 2.1.1.10
   S-methyl-L-methionine + L-homocysteine → 2 L-methionine + H+  (system)
   Genes: WP_124021477.1
Subsystem: S-methyl-L-methionine cycle

1. 5'-methylthioadenosine nucleosidase;MTA nucleosidase, EC 3.2.2.16
   S-methyl-5'-thioadenosine + H2O → adenine + 5-(methylsulfanyl)-alpha-D-ribose  (system)
   Genes: mtnN
Subsystem: S-methyl-5'-thioadenosine degradation I

1. 5'-methylthioadenosine nucleosidase;MTA nucleosidase, EC 3.2.2.16
   S-methyl-5'-thioadenosine + H2O → adenine + 5-(methylsulfanyl)-alpha-D-ribose  (system)
   Genes: mtnN
Subsystem: S-methyl-5'-thioadenosine degradation IV

1. methylmalonyl-CoA mutase, EC 5.4.99.2
   (R)-methylmalonyl-CoA ⇌ succinyl-CoA  (system)
   Genes: WP_124020898.1
2. malate synthase;malate synthase G;Malate synthase G GlcB;malate synthase A, EC 2.3.3.9
   acetyl-CoA + glyoxylate + H2O → coenzyme A + (S)-malate + H+  (system)
   Genes: WP_061067003.1
Subsystem: crotonyl-CoA/ethylmalonyl-CoA/hydroxybutyryl-CoA cycle (engineered)

1. methylmalonyl-CoA mutase, EC 5.4.99.2
   (R)-methylmalonyl-CoA ⇌ succinyl-CoA  (system)
   Genes: WP_124020898.1
Subsystem: propanoyl CoA degradation I

1. NADP-dependent methylene tetrahydrofolate dehydrogenase;NADP+-dependent methylenetetrahydrofolate dehydrogenase;NADP-dependent methylenetetrahydrofolate dehydrogenase;5,10-methylenetetrahydrofolate:NADP+ oxidoreductase, EC 1.5.1.5
   (-)CH2H4folate + NADP+ ⇌ 5-10-METHENYL-THF-GLU-N + NADPH  (system)
   Genes: folD
2. methenyl tetrahydrofolate cyclohydrolase;methenyltetrahydrofolate cyclohydrolase;5,10-methenyltetrahydrofolate 5-hydrolase (decyclizing);5,10-methenyl-tetrahydropteroyl-[gamma-Glu] 5-hydrolase (decyclizing), EC 3.5.4.9
   5-10-METHENYL-THF-GLU-N + H2O ⇌ FORMYL-THF-GLU-N + H+  (system)
   Genes: folD
Subsystem: formate assimilation into 5,10-methylenetetrahydrofolate

1. glutamate mutase, EC 5.4.99.1
   (2S, 3S)-3-methylaspartate ⇌ L-glutamate  (system)
   Genes: glmS or QRZ63_RS06775
2. methylaspartate ammonia-lyase;3-methylaspartase, EC 4.3.1.2
   (2S, 3S)-3-methylaspartate ⇌ ammonium + mesaconate  (system)
   Genes: WP_101742398.1
Subsystem: L-glutamate degradation VI (to pyruvate)

1. methanol dehydrogenase;formaldehyde reductase, EC 1.1.1.244
   methanol + NAD+ ⇌ formaldehyde + NADH + H+  (system)
   Genes: WP_048213323.1
Subsystem: methanol oxidation to formaldehyde II

1. phosphomannose isomerase;mannose-6-phosphate isomerase, EC 5.3.1.8
   D-mannose-6-phosphate ⇌ beta-D-fructofuranose 6-phosphate  (system)
   Genes: manA
2. mannitol-1-phosphatase;mannose-1-phosphate phosphatase, EC 3.1.3.22
   D-mannitol 1-phosphate + H2O → D-mannitol + phosphate  (system)
   Genes: WP_061067783.1 or QRZ63_RS15315
Subsystem: mannitol biosynthesis

1. phosphomannose isomerase;mannose-6-phosphate isomerase, EC 5.3.1.8
   D-mannose-6-phosphate ⇌ beta-D-fructofuranose 6-phosphate  (system)
   Genes: manA
Subsystem: D-mannose degradation

1. phosphomannose isomerase;mannose-6-phosphate isomerase, EC 5.3.1.8
   D-mannose-6-phosphate ⇌ beta-D-fructofuranose 6-phosphate  (system)
   Genes: manA
Subsystem: mannitol degradation II

1. mannitol-1-phosphate 5-dehydrogenase, EC 1.1.1.17
   D-mannitol 1-phosphate + NAD+ ⇌ beta-D-fructofuranose 6-phosphate + NADH + H+  (system)
   Genes: WP_124021920.1
   Evidence: PMID 9309770
Subsystem: mannitol degradation I

1. bis(molybdenum cofactor) synthase
   molybdopterin + MoO2-molybdopterin cofactor + H+ → bis(molybdenum cofactor) + H2O  (system)
   Genes: WP_124022003.1
   Evidence: PMID 24003231
2. bis(molybdenum cofactor) guanylyltransferase, EC 2.7.7.77
   bis(molybdenum cofactor) + 2 GTP + 2 H+ → bis(guanylyl molybdopterin) cofactor + 2 diphosphate  (system)
   Genes: WP_124022003.1
   Evidence: PMID 24003231
Subsystem: bis(guanylyl molybdenum cofactor) biosynthesis

1. malate synthase;malate synthase G;Malate synthase G GlcB;malate synthase A, EC 2.3.3.9
   acetyl-CoA + glyoxylate + H2O → coenzyme A + (S)-malate + H+  (system)
   Genes: WP_061067003.1
Subsystem: glycolate and glyoxylate degradation II

1. lysine decarboxylase;L-lysine decarboxylase, EC 4.1.1.18
   L-lysine + H+ → cadaverine + CO2  (system)
   Genes: WP_124021709.1
Subsystem: L-lysine degradation X

1. lysine decarboxylase;L-lysine decarboxylase, EC 4.1.1.18
   L-lysine + H+ → cadaverine + CO2  (system)
   Genes: WP_124021709.1
Subsystem: L-lysine degradation I

1. lysine decarboxylase;L-lysine decarboxylase, EC 4.1.1.18
   L-lysine + H+ → cadaverine + CO2  (system)
   Genes: WP_124021709.1
Subsystem: bisucaberin biosynthesis

1. lysine decarboxylase;L-lysine decarboxylase, EC 4.1.1.18
   L-lysine + H+ → cadaverine + CO2  (system)
   Genes: WP_124021709.1
Subsystem: desferrioxamine E biosynthesis

1. lysine decarboxylase;L-lysine decarboxylase, EC 4.1.1.18
   L-lysine + H+ → cadaverine + CO2  (system)
   Genes: WP_124021709.1
Subsystem: desferrioxamine B biosynthesis

1. lysine decarboxylase;L-lysine decarboxylase, EC 4.1.1.18
   L-lysine + H+ → cadaverine + CO2  (system)
   Genes: WP_124021709.1
Subsystem: lupanine biosynthesis

1. lysine decarboxylase;L-lysine decarboxylase, EC 4.1.1.18
   L-lysine + H+ → cadaverine + CO2  (system)
   Genes: WP_124021709.1
Subsystem: aminopropylcadaverine biosynthesis

1. 3beta-hydroxysteroid dehydrogenase/C4-decarboxylase;4alpha-carboxy-4beta-methyl-5alpha-cholesta-8,24-dien-3beta-ol 3-dehydrogenase (decarboxylating);3beta-hydroxysteroid dehydrogenase / C4-decarboxylase;4alpha-carboxy-4beta-methyl-5alpha-cholesta-8,24-dien-3beta-ol:NAD(P)+ 3-oxidoreductase (decarboxylating), EC 1.1.1.170
   4alpha-carboxy-4beta-methyl-5alpha-cholesta-8,24-dien-3beta-ol + NAD(P)+ → CO2 + 3-dehydro-4-methylzymosterol + NADH-P-OR-NOP  (system)
   Genes: WP_115643591.1
   Evidence: PMID 12119386
Subsystem: cholesterol biosynthesis III (via desmosterol)

1. 3beta-hydroxysteroid dehydrogenase/C4-decarboxylase;4alpha-carboxy-4beta-methyl-5alpha-cholesta-8,24-dien-3beta-ol 3-dehydrogenase (decarboxylating);3beta-hydroxysteroid dehydrogenase / C4-decarboxylase;4alpha-carboxy-4beta-methyl-5alpha-cholesta-8,24-dien-3beta-ol:NAD(P)+ 3-oxidoreductase (decarboxylating), EC 1.1.1.170
   4alpha-carboxy-4beta-methyl-5alpha-cholesta-8,24-dien-3beta-ol + NAD(P)+ → CO2 + 3-dehydro-4-methylzymosterol + NADH-P-OR-NOP  (system)
   Genes: WP_115643591.1
   Evidence: PMID 12119386
Subsystem: cholesterol biosynthesis I

1. 3beta-hydroxysteroid dehydrogenase/C4-decarboxylase;4alpha-carboxy-4beta-methyl-5alpha-cholesta-8,24-dien-3beta-ol 3-dehydrogenase (decarboxylating);3beta-hydroxysteroid dehydrogenase / C4-decarboxylase;4alpha-carboxy-4beta-methyl-5alpha-cholesta-8,24-dien-3beta-ol:NAD(P)+ 3-oxidoreductase (decarboxylating), EC 1.1.1.170
   4alpha-carboxy-4beta-methyl-5alpha-cholesta-8,24-dien-3beta-ol + NAD(P)+ → CO2 + 3-dehydro-4-methylzymosterol + NADH-P-OR-NOP  (system)
   Genes: WP_115643591.1
   Evidence: PMID 12119386
Subsystem: zymosterol biosynthesis